GCF_964246095.1 (pascalaldo/bigg_models_data): Fatty Acid Degradation
Organism: an organism or community that the file does not name
9 reactions and 2 genes.
The model file names no subsystems; reactions are grouped by the subsystem or pathway that their identifiers have in BiGG, VMH, KEGG or MetaCyc, so a group may be only a fragment of its pathway.

reaction | equation | compartment | EC | gene rule | PMID
Acyl-CoA dehydrogenase (butanoyl-CoA) | Crotonoyl-CoA + H+ + NADH → Butanoyl-CoA + NAD+ | cytosol | 1.3.1.44, 1.3.1.9, 1.3.99.2 | CLOINNGCF_964246095_14040 | -
BTCR | Butanoyl-CoA + NAD+ → But-2-enoyl-coa + H+ + NADH | cytosol | - | - | -
BUTH | But-2-enoyl-coa + H2O ⇌ (S)-3-Hydroxybutanoyl-CoA | cytosol | - | - | -
3 hydroxyacyl CoA dehydratase  3 hydroxybutanoyl CoA | (S)-3-Hydroxybutanoyl-CoA ⇌ (R)-3-Hydroxybutyryl-CoA | cytosol | - | - | -
R hydroxy acyl CoA thioesterase  C40 | (R)-3-Hydroxybutyryl-CoA + H2O → (R)-3-Hydroxybutanoate + CoA + H+ | cytosol | - | - | -
HBCH | (S)-3-Hydroxybutanoyl-CoA + 4 H+ → Crotonyl-CoA + H2O | cytosol | - | CLOINNGCF_964246095_16085 | -
Acyl-CoA dehydrogenase (hexanoyl-CoA) | H+ + Trans-Hex-2-enoyl-CoA + NADH ⇌ Hexanoyl-CoA (n-C6:0CoA) + NAD+ | cytosol | 1.3.1.44 | CLOINNGCF_964246095_14040 | -
Acyl-CoA dehydrogenase (octanoyl-CoA) | NAD+ + Octanoyl-CoA (n-C8:0CoA) ⇌ H+ + NADH + Trans-Oct-2-enoyl-CoA | cytosol | 1.3.99.3 | CLOINNGCF_964246095_14040 | -
Acyl-CoA dehydrogenase (tetradecanoyl-CoA) | NAD+ + Tetradecanoyl-CoA (n-C14:0CoA) ⇌ H+ + NADH + Trans-Tetradec-2-enoyl-CoA | cytosol | 1.3.99.3 | CLOINNGCF_964246095_14040 | -

Genes: CLOINNGCF_964246095_14040, CLOINNGCF_964246095_16085